EMBL GEMs Gordonibacter massiliensis Marseille P2775: Glycine, serine, alanine, and threonine metabolism
Organism: Gordonibacter massiliensis Marseille P2775
3 reactions and 3 genes.
The model file names no subsystems; reactions are grouped by the subsystem or pathway that their identifiers have in BiGG, VMH, KEGG or MetaCyc, so a group may be only a fragment of its pathway.

1. HSDx, EC 1.1.1.3
   L-Homoserine + Nicotinamide adenine dinucleotide ⇌ L-Aspartate 4-semialdehyde + H+ + Nicotinamide adenine dinucleotide - reduced  (cytosol)
   Genes: WP_080144281.1

2. L-allo-Threonine Aldolase, EC 4.1.2.5
   L-Allo-threonine → Acetaldehyde + Glycine  (cytosol)
   Genes: WP_080144889.1

3. Threonine aldolase, EC 4.1.2.5
   L-Threonine → Acetaldehyde + Glycine  (cytosol)
   Genes: WP_080143901.1 or WP_080144889.1